AGORA2 Coprococcus nov ERR1203948: Vitamin B6 metabolism
Organism: Coprococcus nov ERR1203948
7 reactions and 5 genes.

reaction | equation | compartment | EC | gene rule | PMID
Erythrose 4-phosphate dehydrogenase | D-Erythrose 4-phosphate + H2O + NAD+ <-> 4-Phospho-D-erythronate + 2 H+ + NADH | cytosol | 1.2.1.72 | ERR1203948.contigs.RAST.CDS.2756 or ERR1203948.contigs.RAST.CDS.282 | -
Pyridoxine biosynthesis glutamine amidotransferase | Glyceraldehyde 3-phosphate + L-glutamine + D-ribulose 5-phosphate(2-) -> L-glutamate + 3 H2O + H+ + phosphate + Pyridoxal 5-phosphate | cytosol | 2.4.2.- | - | -
O-Phospho-4-hydroxy-L-threonine:2-oxoglutarate aminotransferase | L-glutamate + 2-Oxo-3-hydroxy-4-phosphobutanoate <-> 2-Oxoglutarate + O-Phospho-4-hydroxy-L-threonine | cytosol | 2.6.1.52 | ERR1203948.contigs.RAST.CDS.2754 | -
4-Hydroxy-L-threonine synthase | H2O + O-Phospho-4-hydroxy-L-threonine -> 4-Hydroxy-L-threonine + phosphate | cytosol | 4.2.3.1 | ERR1203948.contigs.RAST.CDS.2531 | -
Pyridoxamine Kinase | ATP + Pyridoxamine -> ADP + H+ + Pyridoxamine 5-phosphate | cytosol | 2.7.1.35 | ERR1203948.contigs.RAST.CDS.2770 | -
Pyridoxal Kinase | ATP + Pyridoxal -> ADP + H+ + Pyridoxal 5-phosphate | cytosol | 2.7.1.35 | ERR1203948.contigs.RAST.CDS.2770 | -
Pyridoxine Kinase | ATP + Pyridoxine -> ADP + H+ + Pyridoxine 5-phosphate | cytosol | 2.7.1.35 | ERR1203948.contigs.RAST.CDS.2770 | -